CA (cumbof/muODE): L-phenylalanine degradation II (anaerobic)
Organism: an organism or community that the file does not name
11 reactions and 3 genes.

1. L-Aspartate:2-oxoglutarate aminotransferase (rxn00260_c0), EC 2.6.1.1, 2.6.1.57, 2.6.1.27
   2-Oxoglutarate + L-Aspartate ⇌ L-Glutamate + Oxaloacetate  (cytosol)
   Genes: AAVN02000003_1_179 or AAVN02000007_1_8 or AAVN02000009_1_78

2. L-Tryptophan:2-oxoglutarate aminotransferase (rxn00483_c0), EC 2.6.1.1, 2.6.1.57, 2.6.1.27
   2-Oxoglutarate + L-Tryptophan ⇌ L-Glutamate + Indolepyruvate  (cytosol)
   Genes: AAVN02000003_1_179 or AAVN02000007_1_8 or AAVN02000009_1_78

3. L-Phenylalanine:2-oxoglutarate aminotransferase (rxn00493_c0), EC 2.6.1.1, 2.6.1.57, 2.6.1.27
   2-Oxoglutarate + L-Phenylalanine ⇌ L-Glutamate + Phenylpyruvate  (cytosol)
   Genes: AAVN02000003_1_179 or AAVN02000007_1_8 or AAVN02000009_1_78

4. L-Tyrosine:2-oxoglutarate aminotransferase (rxn00527_c0), EC 2.6.1.1, 2.6.1.57, 2.6.1.27
   2-Oxoglutarate + L-Tyrosine ⇌ L-Glutamate + p-hydroxyphenylpyruvate  (cytosol)
   Genes: AAVN02000003_1_179 or AAVN02000007_1_8 or AAVN02000009_1_78

5. L-Cysteine:2-oxoglutarate aminotransferase (rxn00647_c0), EC 2.6.1.1, 2.6.1.57, 2.6.1.27
   2-Oxoglutarate + L-Cysteine ⇌ L-Glutamate + Mercaptopyruvate  (cytosol)
   Genes: AAVN02000003_1_179 or AAVN02000007_1_8 or AAVN02000009_1_78

6. L-Cysteate:2-oxoglutarate aminotransferase (rxn01757_c0), EC 2.6.1.1, 2.6.1.57, 2.6.1.27
   2-Oxoglutarate + L-Cysteate ⇌ L-Glutamate + 3-Sulfopyruvate  (cytosol)
   Genes: AAVN02000003_1_179 or AAVN02000007_1_8 or AAVN02000009_1_78

7. 3-Sulfino-L-alanine:2-oxoglutarate aminotransferase (rxn01906_c0), EC 2.6.1.1, 2.6.1.57, 2.6.1.27
   2-Oxoglutarate + 3-Sulfinoalanine ⇌ L-Glutamate + 3-Sulfinopyruvate  (cytosol)
   Genes: AAVN02000003_1_179 or AAVN02000007_1_8 or AAVN02000009_1_78

8. 5-Hydroxy-L-tryptophan:2-oxoglutarate aminotransferase (rxn01947_c0), EC 2.6.1.1, 2.6.1.57, 2.6.1.27
   2-Oxoglutarate + 5-Hydroxy-L-tryptophan ⇌ L-Glutamate + 5-Hydroxyindolepyruvate  (cytosol)
   Genes: AAVN02000003_1_179 or AAVN02000007_1_8 or AAVN02000009_1_78

9. 2-keto-4-methylthiobutyrate transamination (rxn05108_c0), EC 2.6.1.1, 2.6.1.57, 2.6.1.27
   L-Glutamate + 4-methylthio 2-oxobutyrate ⇌ 2-Oxoglutarate + L-Methionine  (cytosol)
   Genes: AAVN02000003_1_179 or AAVN02000007_1_8 or AAVN02000009_1_78

10. L-erythro-4-Hydroxyglutamate:2-oxoglutarate aminotransferase (rxn15507_c0), EC 2.6.1.1, 2.6.1.57, 2.6.1.27
   2-Oxoglutarate + (2S,4R)-2-amino-4-hydroxypentanedioate ⇌ L-Glutamate + (2R)-2-hydroxy-4-oxopentanedioate  (cytosol)
   Genes: AAVN02000003_1_179 or AAVN02000007_1_8 or AAVN02000009_1_78

11. L-arogenate:2-oxoglutarate aminotransferase (rxn01270_c0), EC 2.6.1.1, 2.6.1.57, 2.6.1.27
   Oxaloacetate + Pretyrosine ⇌ L-Aspartate + Prephenate  (cytosol)
   Genes: AAVN02000003_1_179 or AAVN02000007_1_8 or AAVN02000009_1_78

Genes: AAVN02000003_1_179, AAVN02000007_1_8, AAVN02000009_1_78